ABC transporters - Limosilactobacillus reuteri TD1
KEGG pathway lrr02010
Organism: Limosilactobacillus reuteri TD1 (Prokaryotes > Bacteria > Bacilli > Limosilactobacillus)
Projected from a reference pathway through KEGG orthologs, so not all of it need apply to this organism.
Class: Environmental Information Processing > Membrane transport

Interactions and regulation (reference wiring, genes placed by orthology):
- Orthophosphate is linked to the complex of N134_08640 [pstB] + N134_08645 [pstA] + N134_08650 [pstC] + N134_08655 [pstS] (relation type not given).
- L-Glutamine is linked to the complex of N134_00515 [glnQ] + N134_00510 [glnH] (relation type not given).
- L-Aspartate/L-Glutamate/L-Glutamine is linked to the complex of N134_08295 [peb1A] + N134_08300 [peb1B]/N134_08305 [peb1B] + N134_08290 [peb1C] (relation type not given).
- Spermidine/Putrescine is linked to the complex of N134_09055 [potA] + N134_09050 [potB] + N134_09045 [potC] + N134_09040 [potD] (relation type not given).
- L-Cystine is linked to the complex of N134_01560 [tcyC] + N134_01555 [tcyB] + N134_01565 [tcyA] (relation type not given).
- L-Arginine/L-Lysine/L-Histidine is linked to N134_04285 [artQ] (relation type not given).
- Betaine/Choline/L-Proline is linked to the complex of N134_00965 [opuA] + N134_00960 [opuBD]/N134_00970 [opuBD] + N134_00955 [opuC] (relation type not given).
- Bacitracin is linked to the complex of N134_09475 [braD] + N134_09480 [braE] (relation type not given).
- D-Methionine is linked to the complex of N134_00995 [metN] + N134_00990 [metI] + N134_01000 [metQ]/N134_06725 [metQ]/N134_08785 [metQ] (relation type not given).
- Cobalt ion is linked to the complex of N134_08670 [cbiQ] + N134_08675 [cbiM] + cbiO (relation type not given).
- Nickel is linked to the complex of N134_08670 [cbiQ] + N134_08675 [cbiM] + cbiO (relation type not given).
- Biotin is linked to the complex of N134_07985 [ecfT]/N134_09140 [ecfT] + cbiO + N134_07990 [ecfA2] (relation type not given).

Genes:
- N134_09040: spermidine/putrescine ABC transporter substrate-binding protein [K11069]
- N134_09045: spermidine/purescine ABC transporter permease [K11070]
- N134_09050: spermidine/putrescine ABC transporter permease [K11071]
- N134_09055: spermidine/putrescine ABC transporter ATP-binding protein [K11072; EC 7.6.2.11]
- N134_00955: glycine/betaine ABC transporter substrate-binding protein [K05845]
- N134_00960: glycine/betaine ABC transporter permease [K05846]
- N134_00970: glycine/betaine ABC transporter permease [K05846]
- N134_00965: glycine/betaine ABC transporter ATP-binding protein [K05847; EC 7.6.2.9]
- N134_02155: ribose pyranase [K06726; EC 5.4.99.62]
- N134_08655: phosphate ABC transporter substrate-binding protein [K02040]
- N134_08650: phosphate ABC transporter permease [K02037]
- N134_08645: phosphate ABC transporter permease [K02038]
- N134_08640: amino acid ABC transporter ATP-binding protein [K02036; EC 7.3.2.1]
- N134_00510: glutamine ABC transporter substrate-binding protein [K10036]
- N134_00515: ABC transporter ATP-binding protein [K10038; EC 7.4.2.1]
- N134_08295: glutamine ABC transporter substrate-binding protein [K10039]
- N134_08300: glutamine ABC transporter permease [K10040]
- N134_08305: glutamine ABC transporter permease [K10040]
- N134_08290: ABC transporter ATP-binding protein [K10041; EC 7.4.2.1]
- N134_01565: amino acid ABC transporter substrate-binding protein [K02424]
- N134_01555: cysteine ABC transporter permease [K10009]
- N134_01560: amino acid ABC transporter ATP-binding protein [K10010; EC 7.4.2.1]
- N134_04285: ABC transporter permease [K17077]
- N134_01000: ABC transporter substrate-binding protein [K02073]
- N134_06725: methionine ABC transporter substrate-binding protein [K02073]
- N134_08785: metal ABC transporter substrate-binding protein [K02073]
- N134_00990: methionine ABC transporter permease [K02072]
- N134_00995: methionine ABC transporter ATP-binding protein [K02071]
- N134_08675: cobalt transporter CbiM [K02007]
- N134_08670: hypothetical protein [K02008]
- cbiO (N134_08665): cobalt ABC transporter ATP-binding protein [K02006]
- N134_07985: cobalt ABC transporter ATP-binding protein [K16785]
- N134_09140: ABC transporter permease [K16785]
- cbiO (N134_07995): cobalt ABC transporter ATP-binding protein [K16786; EC 7.-.-.-]
- N134_07990: cobalt ABC transporter ATP-binding protein [K16787; EC 7.-.-.-]
- N134_09480: ABC transporter permease [K19084]
- N134_09475: ABC transporter ATP-binding protein [K19083]
- N134_00105: ABC transporter permease [K18104; EC 7.6.2.2]
- N134_09275: multidrug ABC transporter ATP-binding protein [K18887]
- N134_09270: multidrug ABC transporter ATP-binding protein [K18888]
- N134_10170: hypothetical protein [K20344]
- N134_02670: cysteine ABC transporter ATP-binding protein [K16012]
- N134_02665: cysteine ABC transporter ATP-binding protein [K16013]
